Pathway: Pyrimidine metabolism - Salmonella enterica subsp. enterica serovar Paratyphi A AKU12601
KEGG pathway sek00240
Organism: Salmonella enterica subsp. enterica serovar Paratyphi A AKU12601 (Prokaryotes > Bacteria > Enterobacteria > Salmonella)
Projected from a reference pathway through KEGG orthologs, so not all of it need apply to this organism.
Class: Metabolism > Nucleotide metabolism

De novo pyrimidine biosynthesis, glutamine (+ PRPP) => UMP (module M00051, complete in this genome)
1. L-Glutamine => Carbamoyl phosphate. 2 ATP + L-Glutamine + HCO3- + H2O <=> 2 ADP + Orthophosphate + L-Glutamate + Carbamoyl phosphate (R00575, EC 6.3.5.5). Catalysed by carbamoyl-phosphate synthase large subunit: SSPA0064; carbamoyl-phosphate synthase small subunit: SSPA0063.
2. Carbamoyl phosphate => N-Carbamoyl-L-aspartate. Carbamoyl phosphate + L-Aspartate <=> Orthophosphate + N-Carbamoyl-L-aspartate (R01397, EC 2.1.3.2). Catalysed by aspartate carbamoyltransferase catalytic subunit: SSPA3958; aspartate carbamoyltransferase regulatory subunit: SSPA3957.
3. N-Carbamoyl-L-aspartate <=> (S)-Dihydroorotate. (S)-Dihydroorotate + H2O <=> N-Carbamoyl-L-aspartate (R01993, EC 3.5.2.3). Catalysed by dihydroorotase: SSPA1569, SSPA3943.
4. (S)-Dihydroorotate <=> Orotate. (S)-Dihydroorotate + Quinone <=> Orotate + Hydroquinone (R01868, EC 1.3.5.2). Catalysed by dihydroorotate dehydrogenase: SSPA1665.
5. Orotate + 5-Phospho-alpha-D-ribose 1-diphosphate <=> Orotidine 5'-phosphate. Orotidine 5'-phosphate + Diphosphate <=> Orotate + 5-Phospho-alpha-D-ribose 1-diphosphate (R01870, EC 2.4.2.10). Catalysed by orotate phosphoribosyltransferase: SSPA3348.
6. Orotidine 5'-phosphate => UMP. Orotidine 5'-phosphate <=> UMP + CO2 (R00965, EC 4.1.1.23). Catalysed by orotidine-5'-phosphate decarboxylase: SSPA1088.

Pyrimidine deoxyribonucleotide biosynthesis, UDP => dTTP (module M00938, complete in this genome)
1. UDP => dUDP. dUDP + Thioredoxin disulfide + H2O <=> Thioredoxin + UDP (R02018, EC 1.17.4.1). Catalysed by ribonucleoside-diphosphate reductase alpha chain: SSPA0552, SSPA2486; ribonucleoside-diphosphate reductase beta chain: SSPA0551.
2. dUDP <=> dUTP. ATP + dUDP <=> ADP + dUTP (R02331, EC 2.7.4.6). Catalysed by nucleoside-diphosphate kinase: SSPA0321.
3. dUTP => dUMP. dUTP + H2O <=> dUMP + Diphosphate (R02100, EC 3.6.1.23). Catalysed by dUTP diphosphatase: SSPA3346.
4. dUMP => dTMP. dUMP + 5,10-Methylenetetrahydrofolate <=> Dihydrofolate + dTMP (R02101, EC 2.1.1.45). Catalysed by thymidylate synthase: SSPA2669.
5. dTMP => dTDP. ATP + dTMP <=> ADP + dTDP (R02094, EC 2.7.4.9). Catalysed by dTMP kinase: SSPA1535.
6. dTDP <=> dTTP. ATP + dTDP <=> ADP + dTTP (R02093, EC 2.7.4.6). Catalysed by nucleoside-diphosphate kinase: SSPA0321.

Pyrimidine ribonucleotide biosynthesis, UMP => UDP/UTP,CDP/CTP (module M00052, complete in this genome)
1. UMP <=> UDP. ATP + UMP <=> ADP + UDP (R00158, EC 2.7.4.22). Catalysed by uridylate kinase: SSPA0217.
2. UDP <=> UTP. ATP + UDP <=> ADP + UTP (R00156, EC 2.7.4.6). Catalysed by nucleoside-diphosphate kinase: SSPA0321.
3. UTP => CTP. ATP + UTP + Ammonia <=> ADP + Orthophosphate + CTP (R00571, EC 6.3.4.2). Catalysed by CTP synthase: SSPA2617. Alternatively: ATP + UTP + L-Glutamine + H2O <=> ADP + Orthophosphate + CTP + L-Glutamate (R00573, EC 6.3.4.2). Catalysed by CTP synthase: SSPA2617.
4. CTP <=> CDP. ATP + CDP <=> ADP + CTP (R00570, EC 2.7.4.6). Catalysed by nucleoside-diphosphate kinase: SSPA0321.

Deoxyribonucleotide biosynthesis, ADP/GDP/CDP/UDP => dATP/dGTP/dCTP/dUTP (module M00053, complete in this genome)
1. ADP => dADP. dADP + Thioredoxin disulfide + H2O <=> Thioredoxin + ADP (R02017, EC 1.17.4.1). Catalysed by ribonucleoside-diphosphate reductase alpha chain: SSPA0552, SSPA2486; ribonucleoside-diphosphate reductase beta chain: SSPA0551.
2. dADP => dATP. ATP + dADP <=> ADP + dATP (R01137, EC 2.7.4.6). Catalysed by nucleoside-diphosphate kinase: SSPA0321.
3. New starting compound: GDP => dGDP. dGDP + Thioredoxin disulfide + H2O <=> GDP + Thioredoxin (R02019, EC 1.17.4.1). Catalysed by ribonucleoside-diphosphate reductase alpha chain: SSPA0552, SSPA2486; ribonucleoside-diphosphate reductase beta chain: SSPA0551.
4. dGDP => dGTP. ATP + dGDP <=> ADP + dGTP (R01857, EC 2.7.4.6). Catalysed by nucleoside-diphosphate kinase: SSPA0321.
5. New starting compound: CDP => dCDP. dCDP + Thioredoxin disulfide + H2O <=> Thioredoxin + CDP (R02024, EC 1.17.4.1). Catalysed by ribonucleoside-diphosphate reductase alpha chain: SSPA0552, SSPA2486; ribonucleoside-diphosphate reductase beta chain: SSPA0551.
6. dCDP <=> dCTP. ATP + dCDP <=> ADP + dCTP (R02326, EC 2.7.4.6). Catalysed by nucleoside-diphosphate kinase: SSPA0321.
7. New starting compound: UDP => dUDP. Reaction R02018 (SSPA0552, SSPA2486, SSPA0551), as in step 1 of module M00938.
8. dUDP <=> dUTP. Reaction R02331 (SSPA0321), as in step 2 of module M00938.

Further reactions
- Uracil <=> 5,6-Dihydrouracil. 5,6-Dihydrouracil + NAD+ <=> Uracil + NADH + H+ (R00977, EC 1.3.1.1). Catalysed by dihydropyrimidine dehydrogenase (NAD+) subunit PreT: SSPA0624; dihydropyrimidine dehydrogenase (NAD+) subunit PreA: SSPA0623.
- Thymine <=> (R)-5,6-Dihydrothymine. (R)-5,6-Dihydrothymine + NAD+ <=> Thymine + NADH + H+ (R11026, EC 1.3.1.1). Catalysed by dihydropyrimidine dehydrogenase (NAD+) subunit PreT: SSPA0624; dihydropyrimidine dehydrogenase (NAD+) subunit PreA: SSPA0623.
- 3-Oxopropanoate => 3-Hydroxypropanoate. 3-Hydroxypropanoate + NADP+ <=> 3-Oxopropanoate + NADPH + H+ (R09289, EC 1.1.1.-). Catalysed by 3-hydroxy acid dehydrogenase / malonic semialdehyde reductase: SSPA1249.
- Uracil => UMP. UMP + Diphosphate <=> Uracil + 5-Phospho-alpha-D-ribose 1-diphosphate (R00966, EC 2.4.2.9). Catalysed by uracil phosphoribosyltransferase: SSPA0345.
- UMP => Uridine. UMP + H2O <=> Uridine + Orthophosphate (R00963, EC 3.1.3.5, 3.1.3.-). Catalysed by 5'-nucleotidase: SSPA1921; 5'/3'-nucleotidase: SSPA2595; pyrimidine 5'-nucleotidase: SSPA4059; 5'-nucleotidase / UDP-sugar diphosphatase: SSPA2071.
- Uridine => UMP. ATP + Uridine <=> ADP + UMP (R00964, EC 2.7.1.48). Catalysed by uridine kinase: SSPA0701.
- UMP => Uracil. UMP + H2O <=> Uracil + D-Ribose 5-phosphate (R12955, EC 3.2.2.10). Catalysed by pyrimidine/purine-5'-nucleotide nucleosidase: SSPA2638.
- Uridine => UMP. UTP + Uridine <=> UDP + UMP (R00967). Catalysed by uridine kinase: SSPA0701.
- Uridine => UMP. GTP + Uridine <=> GDP + UMP (R00968, EC 2.7.1.48). Catalysed by uridine kinase: SSPA0701.
- Uridine => UMP. ITP + Uridine <=> IDP + UMP (R00970). Catalysed by uridine kinase: SSPA0701.
- Uridine => Uracil. Uridine + H2O <=> Uracil + D-Ribose (R01080, EC 3.2.2.3, 3.2.2.8). Catalysed by pyrimidine-specific ribonucleoside hydrolase: SSPA1931; non-specific riboncleoside hydrolase: SSPA0048.
- Uridine <=> Uracil. Uridine + Orthophosphate <=> Uracil + alpha-D-Ribose 1-phosphate (R01876, EC 2.4.2.2, 2.4.2.3). Catalysed by uridine phosphorylase: SSPA3496, SSPA3547; purine/pyrimidine-nucleoside phosphorylase: SSPA2175.
- Uridine => UMP. dGTP + Uridine <=> dGDP + UMP (R01880). Catalysed by uridine kinase: SSPA0701.
- Uridine => UMP. dTTP + Uridine <=> dTDP + UMP (R02097). Catalysed by uridine kinase: SSPA0701.
- Uridine => UMP. dCTP + Uridine <=> dCDP + UMP (R02327). Catalysed by uridine kinase: SSPA0701.
- Uridine => UMP. dUTP + Uridine <=> dUDP + UMP (R02332). Catalysed by uridine kinase: SSPA0701.
- dUMP => dUDP. ATP + dUMP <=> ADP + dUDP (R02098, EC 2.7.4.9). Catalysed by dTMP kinase: SSPA1535.
- dUMP => Deoxyuridine. dUMP + H2O <=> Deoxyuridine + Orthophosphate (R02102, EC 3.1.3.5, 3.1.3.89, 3.1.3.-). Catalysed by 5'-nucleotidase: SSPA1921; 5'/3'-nucleotidase: SSPA2595; 5'-deoxynucleotidase: SSPA0496; pyrimidine 5'-nucleotidase: SSPA4059; 5'-nucleotidase / UDP-sugar diphosphatase: SSPA2071.
- Deoxyuridine => dUMP. ATP + Deoxyuridine <=> ADP + dUMP (R02099, EC 2.7.1.21). Catalysed by thymidine kinase: SSPA1047.
- Deoxyuridine <=> Uracil. Deoxyuridine + Orthophosphate <=> Uracil + 2-Deoxy-D-ribose 1-phosphate (R02484, EC 2.4.2.3, 2.4.2.4). Catalysed by uridine phosphorylase: SSPA3496, SSPA3547; thymidine phosphorylase: SSPA4067.
- dTMP => Thymidine. dTMP + H2O <=> Thymidine + Orthophosphate (R01569, EC 3.1.3.5, 3.1.3.89, 3.1.3.-). Catalysed by 5'-nucleotidase: SSPA1921; 5'/3'-nucleotidase: SSPA2595; 5'-deoxynucleotidase: SSPA0496; pyrimidine 5'-nucleotidase: SSPA4059; 5'-nucleotidase / UDP-sugar diphosphatase: SSPA2071.
- Thymidine => dTMP. ATP + Thymidine <=> ADP + dTMP (R01567, EC 2.7.1.21). Catalysed by thymidine kinase: SSPA1047.
- dTMP => Thymine. dTMP + H2O <=> Thymine + 2-Deoxy-D-ribose 1-phosphate (R12956, EC 3.2.2.10). Catalysed by pyrimidine/purine-5'-nucleotide nucleosidase: SSPA2638.
- Thymidine <=> Thymine + 2-Deoxy-D-ribose 1-phosphate. Thymidine + Orthophosphate <=> Thymine + 2-Deoxy-D-ribose 1-phosphate (R01570, EC 2.4.2.2, 2.4.2.4). Catalysed by thymidine phosphorylase: SSPA4067; purine/pyrimidine-nucleoside phosphorylase: SSPA2175.
- dTTP => dTMP. dTTP + H2O <=> dTMP + Diphosphate (R11323, EC 3.6.1.9, 3.6.1.-). Catalysed by nucleoside triphosphate diphosphatase: SSPA2618; nucleoside triphosphate pyrophosphatase: SSPA3024.
- UTP => UMP. UTP + H2O <=> UMP + Diphosphate (R00662, EC 3.6.1.9, 3.6.1.-). Catalysed by nucleoside triphosphate diphosphatase: SSPA2618; nucleoside triphosphate pyrophosphatase: SSPA3024; UTP pyrophosphatase: SSPA2885.
- UTP => dUTP. UTP + Formate <=> dUTP + CO2 + H2O (R11635, EC 1.1.98.6). Catalysed by ribonucleoside-triphosphate reductase (formate): SSPA3950.
- CTP => CMP. CTP + H2O <=> CMP + Diphosphate (R00515, EC 3.6.1.65, 3.6.1.9, 3.6.1.-). Catalysed by nucleoside triphosphate diphosphatase: SSPA2618; nucleoside triphosphate pyrophosphatase: SSPA3024; (d)CTP diphosphatase: SSPA1434.
- CMP => Cytosine. CMP + H2O <=> Cytosine + D-Ribose 5-phosphate (R00510, EC 3.2.2.10). Catalysed by pyrimidine/purine-5'-nucleotide nucleosidase: SSPA2638.
- Cytosine => Uracil. Cytosine + H2O <=> Uracil + Ammonia (R00974, EC 3.5.4.1). Catalysed by cytosine/creatinine deaminase: SSPA2989.
- Cytosine <=> Cytidine. Cytidine + Orthophosphate <=> Cytosine + alpha-D-Ribose 1-phosphate (R02296, EC 2.4.2.2). Catalysed by purine/pyrimidine-nucleoside phosphorylase: SSPA2175.
- Cytidine => CMP. ATP + Cytidine <=> ADP + CMP (R00513, EC 2.7.1.48). Catalysed by uridine kinase: SSPA0701.
- CMP => Cytidine. CMP + H2O <=> Cytidine + Orthophosphate (R00511, EC 3.1.3.5, 3.1.3.-). Catalysed by 5'-nucleotidase: SSPA1921; 5'/3'-nucleotidase: SSPA2595; pyrimidine 5'-nucleotidase: SSPA4059; 5'-nucleotidase / UDP-sugar diphosphatase: SSPA2071.
- Cytidine => CMP. UTP + Cytidine <=> UDP + CMP (R00516). Catalysed by uridine kinase: SSPA0701.
- CMP <=> CDP. ATP + CMP <=> ADP + CDP (R00512, EC 2.7.4.25). Catalysed by CMP/dCMP kinase: SSPA1690.
- dCTP => dCMP. dCTP + H2O <=> dCMP + Diphosphate (R01668, EC 3.6.1.65). Catalysed by (d)CTP diphosphatase: SSPA1434.
- dCMP => Deoxycytidine. dCMP + H2O <=> Deoxycytidine + Orthophosphate (R01664, EC 3.1.3.5, 3.1.3.89, 3.1.3.-). Catalysed by 5'-nucleotidase: SSPA1921; 5'/3'-nucleotidase: SSPA2595; 5'-deoxynucleotidase: SSPA0496; pyrimidine 5'-nucleotidase: SSPA4059; 5'-nucleotidase / UDP-sugar diphosphatase: SSPA2071.
- dCMP <=> dCDP. ATP + dCMP <=> ADP + dCDP (R01665, EC 2.7.4.25). Catalysed by CMP/dCMP kinase: SSPA1690.
- 2'-Deoxy-5-hydroxymethylcytidine-5'-diphosphate => 2'-Deoxy-5-hydroxymethylcytidine-5'-triphosphate. 2'-Deoxy-5-hydroxymethylcytidine-5'-diphosphate + ATP <=> 2'-Deoxy-5-hydroxymethylcytidine-5'-triphosphate + ADP (R00139, EC 2.7.4.6). Catalysed by nucleoside-diphosphate kinase: SSPA0321.
- Deoxycytidine => Deoxyuridine. Deoxycytidine + H2O <=> Deoxyuridine + Ammonia (R02485, EC 3.5.4.5). Catalysed by cytidine deaminase: SSPA0627.
- dCTP => dUTP. dCTP + H2O <=> dUTP + Ammonia (R02325, EC 3.5.4.13). Catalysed by dCTP deaminase: SSPA0702.
- Cytidine => CMP. GTP + Cytidine <=> GDP + CMP (R00517, EC 2.7.1.48). Catalysed by uridine kinase: SSPA0701.
- Cytidine => CMP. dATP + Cytidine <=> dADP + CMP (R01548). Catalysed by uridine kinase: SSPA0701.
- Cytidine => Uridine. Cytidine + H2O <=> Uridine + Ammonia (R01878, EC 3.5.4.5). Catalysed by cytidine deaminase: SSPA0627.
- Cytidine => CMP. dGTP + Cytidine <=> dGDP + CMP (R02091). Catalysed by uridine kinase: SSPA0701.
- Cytidine => Cytosine. Cytidine + H2O <=> Cytosine + D-Ribose (R02137, EC 3.2.2.8). Catalysed by pyrimidine-specific ribonucleoside hydrolase: SSPA1931; non-specific riboncleoside hydrolase: SSPA0048.
- Cytidine => CMP. dCTP + Cytidine <=> dCDP + CMP (R02371). Catalysed by uridine kinase: SSPA0701.
- Cytidine => CMP. dUTP + Cytidine <=> dUDP + CMP (R02372). Catalysed by uridine kinase: SSPA0701.
- CTP => dCTP. CTP + Formate <=> dCTP + CO2 + H2O (R11636, EC 1.1.98.6). Catalysed by ribonucleoside-triphosphate reductase (formate): SSPA3950.
- 5-Methylcytosine => Thymine. 5-Methylcytosine + H2O <=> Thymine + Ammonia (R01411, EC 3.5.4.1). Catalysed by cytosine/creatinine deaminase: SSPA2989.
- 2',3'-Cyclic UMP => 3'-UMP. 2',3'-Cyclic UMP + H2O <=> 3'-UMP (R03538, EC 3.1.4.16). Catalysed by 2',3'-cyclic-nucleotide 2'-phosphodiesterase / 3'-nucleotidase: SSPA3921.
- 3'-UMP => Uridine. 3'-UMP + H2O <=> Uridine + Orthophosphate (R01877, EC 3.1.3.6). Catalysed by 2',3'-cyclic-nucleotide 2'-phosphodiesterase / 3'-nucleotidase: SSPA3921; 5'/3'-nucleotidase: SSPA2595.
- 2',3'-Cyclic CMP => 3'-CMP. 2',3'-Cyclic CMP + H2O <=> 3'-CMP (R03929, EC 3.1.4.16). Catalysed by 2',3'-cyclic-nucleotide 2'-phosphodiesterase / 3'-nucleotidase: SSPA3921.
- 3'-CMP => Cytidine. 3'-CMP + H2O <=> Cytidine + Orthophosphate (R02370, EC 3.1.3.6). Catalysed by 2',3'-cyclic-nucleotide 2'-phosphodiesterase / 3'-nucleotidase: SSPA3921; 5'/3'-nucleotidase: SSPA2595.

Compounds on the reference map, across all species
UDP; DNA; RNA; CMP; CTP; L-Glutamine; UTP; Urea; beta-Alanine; UMP; Uracil; CDP; 5-Phospho-alpha-D-ribose 1-diphosphate; Carbamoyl phosphate; Thymine; Thymidine; 3-Oxopropanoate; dCMP; Orotate; Uridine; (S)-Dihydroorotate; dTDP; dTMP; dUMP; Cytosine; Malonate; 5,6-Dihydrouracil; N-Carbamoyl-L-aspartate; dCTP; dTTP; dUTP; Cytidine; Deoxyuridine; 2-Deoxy-D-ribose 1-phosphate; dCDP; Barbiturate; Deoxycytidine; 3',5'-Cyclic CMP; 3-Hydroxypropanoate; Orotidine 5'-phosphate; Pseudouridine 5'-phosphate; (R)-3-Amino-2-methylpropanoate; dUDP; 3'-UMP; Carbamate; Pseudouridine; Methylmalonate; 2',3'-Cyclic CMP; 2',3'-Cyclic UMP; 5-Methylcytosine; 3-Ureidopropionate; 5-Hydroxymethyldeoxycytidylate; 5-Methylbarbiturate; 3'-CMP; P1,P4-Bis(5'-uridyl) tetraphosphate; 2'-Deoxy-5-hydroxymethylcytidine-5'-diphosphate; 2'-Deoxy-5-hydroxymethylcytidine-5'-triphosphate; 3-Oxo-3-ureidopropanoate; (Z)-3-Ureidoacrylate peracid; (Z)-3-Peroxyaminoacrylate; Aminoacrylate; Ureidoacrylate; 3-Oxo-3-ureidoisobutyrate; (R)-5,6-Dihydrothymine; (R)-3-Ureidoisobutyrate; 3',5'-Cyclic UMP

Modules complete in this genome
- De novo pyrimidine biosynthesis, glutamine (+ PRPP) => UMP (M00051)
- Pyrimidine ribonucleotide biosynthesis, UMP => UDP/UTP,CDP/CTP (M00052)
- Deoxyribonucleotide biosynthesis, ADP/GDP/CDP/UDP => dATP/dGTP/dCTP/dUTP (M00053)
- Pyrimidine deoxyribonucleotide biosynthesis, UDP => dTTP (M00938)

Related pathways
- Pentose phosphate pathway; Arginine biosynthesis; Alanine, aspartate and glutamate metabolism; Valine, leucine and isoleucine degradation; beta-Alanine metabolism
